Peptide metabolism in Blautia gnavus ERR1203926
Subsystem of AGORA2 Blautia gnavus ERR1203926, a genome-scale metabolic model of Blautia gnavus ERR1203926, version 2.01. It holds 18 reactions and 3 genes.

reaction | equation | compartment | EC | gene rule | PMID
Hydrolysis of L-alanyl-L-aspartate | L-alanyl-L-aspartate + Water ⇌ L-alanine + L-aspartate | cytosol | 3.4.11.23 | ERR1203926.contigs.RAST.CDS.964 or ERR1203926.contigs.RAST.CDS.218 or ERR1203926.contigs.RAST.CDS.3137 | -
Hydrolysis of L-alanyl-L-glutamine | L-alanyl-L-glutamine + Water ⇌ L-alanine + L-glutamine | cytosol | 3.4.11.23 | ERR1203926.contigs.RAST.CDS.964 or ERR1203926.contigs.RAST.CDS.218 or ERR1203926.contigs.RAST.CDS.3137 | -
Hydrolysis of L-alanyl-L-glutamate | L-alanyl-L-glutamate + Water ⇌ L-alanine + L-glutamate | cytosol | 3.4.11.23 | ERR1203926.contigs.RAST.CDS.964 or ERR1203926.contigs.RAST.CDS.218 or ERR1203926.contigs.RAST.CDS.3137 | -
Hydrolysis of L-alanylglycine | L-alanylglycine + Water ⇌ L-alanine + Glycine | cytosol | 3.4.11.23 | ERR1203926.contigs.RAST.CDS.964 or ERR1203926.contigs.RAST.CDS.218 or ERR1203926.contigs.RAST.CDS.3137 | -
Hydrolysis of L-alanyl-L-histidine | L-alanyl-L-histidine + Water ⇌ L-alanine + L-histidine | cytosol | 3.4.11.23 | ERR1203926.contigs.RAST.CDS.964 or ERR1203926.contigs.RAST.CDS.218 or ERR1203926.contigs.RAST.CDS.3137 | -
Hydrolysis of L-alanyl-L-leucine | L-alanyl-L-leucine + Water ⇌ L-alanine + L-leucine | cytosol | 3.4.11.23 | ERR1203926.contigs.RAST.CDS.964 or ERR1203926.contigs.RAST.CDS.218 or ERR1203926.contigs.RAST.CDS.3137 | -
Hydrolysis of L-alanyl-L-threonine | L-alanyl-L-threonine + Water ⇌ L-alanine + L-threonine | cytosol | 3.4.11.23 | ERR1203926.contigs.RAST.CDS.964 or ERR1203926.contigs.RAST.CDS.218 or ERR1203926.contigs.RAST.CDS.3137 | -
Hydrolysis of L-methionyl-L-alanine | Water + L-methionyl-L-alanine ⇌ L-alanine + L-methionine | cytosol | 3.4.11.23 | ERR1203926.contigs.RAST.CDS.964 or ERR1203926.contigs.RAST.CDS.218 or ERR1203926.contigs.RAST.CDS.3137 | -
Hydrolysis of Glycyl-L-methionine | Glycyl-L-methionine + Water ⇌ Glycine + L-methionine | cytosol | 3.4.11.23 | ERR1203926.contigs.RAST.CDS.964 or ERR1203926.contigs.RAST.CDS.218 or ERR1203926.contigs.RAST.CDS.3137 | -
Hydrolysis of Glycyl-L-asparagine | Glycyl-L-asparagine + Water ⇌ L-asparagine + Glycine | cytosol | 3.4.11.23 | ERR1203926.contigs.RAST.CDS.964 or ERR1203926.contigs.RAST.CDS.218 or ERR1203926.contigs.RAST.CDS.3137 | -
Hydrolysis of Glycyl-L-aspartate | Glycyl-L-aspartate + Water ⇌ L-aspartate + Glycine | cytosol | 3.4.11.23 | ERR1203926.contigs.RAST.CDS.964 or ERR1203926.contigs.RAST.CDS.218 or ERR1203926.contigs.RAST.CDS.3137 | -
Hydrolysis of Glycyl-L-glutamine | Glycyl-L-glutamine + Water ⇌ L-glutamine + Glycine | cytosol | 3.4.11.23 | ERR1203926.contigs.RAST.CDS.964 or ERR1203926.contigs.RAST.CDS.218 or ERR1203926.contigs.RAST.CDS.3137 | -
Hydrolysis of Glycyl-L-glutamate | Glycyl-L-glutamate + Water ⇌ L-glutamate + Glycine | cytosol | 3.4.11.23 | ERR1203926.contigs.RAST.CDS.964 or ERR1203926.contigs.RAST.CDS.218 or ERR1203926.contigs.RAST.CDS.3137 | -
Hydrolysis of Glycylleucine | Glycylleucine + Water ⇌ Glycine + L-leucine | cytosol | 3.4.11.2 | ERR1203926.contigs.RAST.CDS.964 or ERR1203926.contigs.RAST.CDS.218 or ERR1203926.contigs.RAST.CDS.3137 | -
Hydrolysis of Glycylphenylalanine | Glycylphenylalanine + Water ⇌ Glycine + L-phenylalanine | cytosol | 3.4.11.2 | ERR1203926.contigs.RAST.CDS.964 or ERR1203926.contigs.RAST.CDS.218 or ERR1203926.contigs.RAST.CDS.3137 | -
Hydrolysis of Prolylglycine | Glycylproline + Water ⇌ Glycine + L-proline | cytosol | 3.4.13.18 | ERR1203926.contigs.RAST.CDS.964 or ERR1203926.contigs.RAST.CDS.218 or ERR1203926.contigs.RAST.CDS.3137 | -
Hydrolysis of Glycyl-L-tyrosine | Glycyl-L-tyrosine + Water ⇌ Glycine + L-tyrosine | cytosol | 3.4.11.23 | ERR1203926.contigs.RAST.CDS.964 or ERR1203926.contigs.RAST.CDS.218 or ERR1203926.contigs.RAST.CDS.3137 | -
Gly-Cys aminopeptidase | Gly-Cys + Water → L-cysteine + Glycine | cytosol | - | ERR1203926.contigs.RAST.CDS.964 or ERR1203926.contigs.RAST.CDS.218 or ERR1203926.contigs.RAST.CDS.3137 | -